output_orthofinder_from_ec042 (PaulineGHG/aucomana): L-cysteine biosynthesis VI (reverse transsulfuration)
Organism: an organism or community that the file does not name
3 reactions and 3 genes.

reaction | equation | compartment | EC | gene rule | PMID
MTA/SAH nucleosidase (5'-methylthioadenosine nucleosidase) | S-adenosyl-L-homocysteine + H2O → S-ribosyl-L-homocysteine + adenine | cytosol | - | SF0151 | -
S-ribosylhomocysteinase | S-ribosyl-L-homocysteine → L-homocysteine + autoinducer 2 | cytosol | - | SF2714 | -
cystathionine gamma-synthase | O-succinyl-L-homoserine + L-cysteine ⇌ L-cystathionine + H+ + succinate | cytosol | - | SF4017 | -